Glutamate metabolism in an organism or community that the file does not name
Subsystem of CP032419 (sDiegoMart/coralme), a genome-scale metabolic model of an organism or community that the file does not name. It holds 7 reactions and 6 genes.
The model file names no subsystems; reactions are grouped by the subsystem or pathway that their identifiers have in BiGG, VMH, KEGG or MetaCyc, so a group may be only a fragment of its pathway.

1. Glutaminase, EC 1.4.1.13, 1.4.7.1, 3.5.1.2, 3.5.1.38, 4.3.3.6, 6.3.4.2, 6.3.5.2, 6.3.5.4, 6.3.5.5
   H2O + L-Glutamine => Ammonium + L-Glutamate  (periplasm)
   Genes: G_PA14_46970
   Rhea 15889, 15890; KEGG R00256; MetaNetX MNXR100030

2. Glutamine synthetase, EC 6.3.1.2
   ATP + L-Glutamate + Ammonium => ADP + Phosphate + H+ + L-Glutamine  (cytosol)
   Genes: G_PA14_67600
   Rhea 16169, 16170; KEGG R00253; MetaNetX MNXR100024

3. Glutaminase, EC 1.4.1.13, 1.4.7.1, 3.5.1.2, 3.5.1.38, 4.3.3.6, 6.3.4.2, 6.3.5.2, 6.3.5.4, 6.3.5.5
   H2O + L-Glutamine => L-Glutamate + Ammonium  (cytosol)
   Genes: G_PA14_46970
   Rhea 15889, 15890; KEGG R00256; MetaNetX MNXR100030

4. Glutamate Decarboxylase, EC 4.1.1.15, 4.1.1.19
   L-Glutamate + H+ => CO2 + 4-Aminobutanoate  (cytosol)
   Genes: G_PA14_63990
   Rhea 17785, 17786; KEGG R00261; MetaNetX MNXR95942

5. Glutamate dehydrogenase  NAD, EC 1.4.1.2, 1.4.1.3, 1.4.1.4
   L-Glutamate + H2O + NAD+ => Ammonium + H+ + NADH + 2-Oxoglutarate  (cytosol)
   Genes: G_PA14_24445
   Rhea 15133, 15134; KEGG R00243; MetaNetX MNXR100085

6. Glutamate synthase  NADH2, EC 1.4.1.14, 1.4.1.13
   H+ + NADH + 2-Oxoglutarate + L-Glutamine => 2 L-Glutamate + NAD+  (cytosol)
   Genes: G_PA14_66560 and G_PA14_66570
   Rhea 13753, 13754; KEGG R00093; MetaNetX MNXR100289

7. Glutamate synthase (NADPH), EC 1.4.1.13, 1.4.1.14
   H+ + NADPH + 2-Oxoglutarate + L-Glutamine => 2 L-Glutamate + NADP+  (cytosol)
   Genes: G_PA14_66560 and G_PA14_66570
   Rhea 15501, 15502; KEGG R00114; MetaNetX MNXR100291

Genes: G_PA14_67600, G_PA14_63990, G_PA14_24445, G_PA14_46970, G_PA14_66560, G_PA14_66570